One subsystem of Bifidobacterium_longum_subsp__infantis_ATCC_15697_=_JCM_1222_SEED_model (SysBioChalmers/nomenclature-toolbox), a genome-scale metabolic model of Bifidobacterium longum: 12 reactions and 13 genes.
The model file names no subsystems; reactions are grouped by the subsystem or pathway that their identifiers have in BiGG, VMH, KEGG or MetaCyc, so a group may be only a fragment of its pathway.

1. Nicotinamide amidohydrolase, EC 3.5.1.19
   Nicotinamide + H2O -> NH3 + Niacin  (cytosol)
   Genes: kb|g.26583.CDS.1778

2. Nicotinate D-ribonucleotide:pyrophosphate phosphoribosyltransferase, EC 2.4.2.11
   Nicotinate ribonucleotide + PPi <-> H+ + Niacin + PRPP  (cytosol)
   Genes: kb|g.26583.CDS.273

3. Nicotinate-nucleotide:pyrophosphate phosphoribosyltransferase, EC 2.4.2.19
   Quinolinate + 2 H+ + PRPP -> CO2 + Nicotinate ribonucleotide + PPi  (cytosol)
   Genes: kb|g.26583.CDS.780

4. ATP:nicotinamide-nucleotide adenylyltransferase, EC 2.7.7.1
   ATP + Nicotinate ribonucleotide <-> PPi + Deamido-NAD  (cytosol)
   Genes: kb|g.26583.CDS.1950

5. Deamino-NAD+:ammonia ligase (AMP-forming), EC 6.3.1.5
   ATP + NH3 + Deamido-NAD -> AMP + NAD + PPi  (cytosol)
   Genes: kb|g.26583.CDS.1352

6. Deamido-NAD+:L-glutamine amido-ligase (AMP-forming), EC 6.3.5.1
   ATP + H2O + Deamido-NAD + L-Glutamine -> AMP + NAD + PPi + L-Glutamate  (cytosol)
   Genes: kb|g.26583.CDS.1352

7. Nicotinate D-ribonucleotide phosphohydrolase, EC 3.1.3.5
   H2O + Nicotinate ribonucleotide -> Nicotinate D-ribonucleoside + H+ + Phosphate  (cytosol)
   Genes: kb|g.26583.CDS.584 or kb|g.26583.CDS.2140

8. L-aspartate oxidase, EC 1.4.3.16
   L-Aspartate + O2 -> H+ + Iminoaspartate + H2O2  (cytosol)
   Genes: kb|g.26583.CDS.732

9. quinolinate synthase, EC 2.5.1.72
   Iminoaspartate + Glycerone-phosphate -> Quinolinate + H+ + 2 H2O + Phosphate  (cytosol)
   Genes: kb|g.26583.CDS.596

10. Nicotinamide ribonucleotide phosphohydrolase, EC 3.1.3.5
   Nicotinamide ribonucleotide + H2O -> H+ + Phosphate + N-Ribosylnicotinamide  (cytosol)
   Genes: kb|g.26583.CDS.584 or kb|g.26583.CDS.2140

11. NADPH:NAD+ oxidoreductase (B-specific), EC 1.6.1.2
   NAD + NADPH <-> NADP + NADH  (cytosol)
   Genes: (kb|g.26583.CDS.1149 or kb|g.26583.CDS.1080) or kb|g.26583.CDS.1299

12. ATP:NAD+ 2'-phosphotransferase, EC 2.7.1.23
   ATP + NAD <-> NADP + ADP  (cytosol)
   Genes: kb|g.26583.CDS.1189

Genes: kb|g.26583.CDS.596, kb|g.26583.CDS.1950, kb|g.26583.CDS.1778, kb|g.26583.CDS.1352, kb|g.26583.CDS.732, kb|g.26583.CDS.584, kb|g.26583.CDS.2140, kb|g.26583.CDS.273, kb|g.26583.CDS.1149, kb|g.26583.CDS.1080, kb|g.26583.CDS.1299, kb|g.26583.CDS.780, kb|g.26583.CDS.1189

Subsystem: Nicotinate and nicotinamide metabolism